Andres (Talon-Jost/SynCom): 4-nitrophenol degradation II
Organism: an organism or community that the file does not name
4 reactions and 21 genes.

reaction | equation | compartment | EC | gene rule | PMID
3-oxoadipate:NAD+ oxidoreductase | H+ + NADH + Maleylacetate => NAD + 3-Oxoadipate | cytosol | 1.3.1.32 | gnl_DSMZ_unitig_0_quiver_consensus_1266793_1265372 or gnl_DSMZ_unitig_0_quiver_consensus_1271623_1270190 or gnl_DSMZ_unitig_0_quiver_consensus_2336076_2337554 or gnl_DSMZ_unitig_0_quiver_consensus_240754_242169 or gnl_DSMZ_unitig_0_quiver_consensus_2675802_2677316 or gnl_DSMZ_unitig_0_quiver_consensus_3129301_3130752 or gnl_DSMZ_unitig_0_quiver_consensus_3474543_3475964 or gnl_DSMZ_unitig_0_quiver_consensus_3929091_3930542 or gnl_DSMZ_unitig_0_quiver_consensus_398718_397255 or gnl_DSMZ_unitig_0_quiver_consensus_4062040_4060589 or gnl_DSMZ_unitig_0_quiver_consensus_4098407_4096932 or gnl_DSMZ_unitig_0_quiver_consensus_4192404_4190944 or gnl_DSMZ_unitig_0_quiver_consensus_4339104_4340543 or gnl_DSMZ_unitig_0_quiver_consensus_4456542_4457891 or gnl_DSMZ_unitig_0_quiver_consensus_5575893_5574460 or gnl_DSMZ_unitig_0_quiver_consensus_5932829_5931387 or gnl_DSMZ_unitig_0_quiver_consensus_6231957_6233459 or gnl_DSMZ_unitig_0_quiver_consensus_6529508_6530965 or gnl_DSMZ_unitig_0_quiver_consensus_6859512_6858040 or gnl_DSMZ_unitig_0_quiver_consensus_839533_840981 | -
3-oxoadipate:NADP+ oxidoreductase | H+ + NADPH + Maleylacetate => NADP + 3-Oxoadipate | cytosol | 1.3.1.32 | gnl_DSMZ_unitig_0_quiver_consensus_1266793_1265372 or gnl_DSMZ_unitig_0_quiver_consensus_1271623_1270190 or gnl_DSMZ_unitig_0_quiver_consensus_2336076_2337554 or gnl_DSMZ_unitig_0_quiver_consensus_240754_242169 or gnl_DSMZ_unitig_0_quiver_consensus_2675802_2677316 or gnl_DSMZ_unitig_0_quiver_consensus_3129301_3130752 or gnl_DSMZ_unitig_0_quiver_consensus_3474543_3475964 or gnl_DSMZ_unitig_0_quiver_consensus_3929091_3930542 or gnl_DSMZ_unitig_0_quiver_consensus_398718_397255 or gnl_DSMZ_unitig_0_quiver_consensus_4062040_4060589 or gnl_DSMZ_unitig_0_quiver_consensus_4098407_4096932 or gnl_DSMZ_unitig_0_quiver_consensus_4192404_4190944 or gnl_DSMZ_unitig_0_quiver_consensus_4339104_4340543 or gnl_DSMZ_unitig_0_quiver_consensus_4456542_4457891 or gnl_DSMZ_unitig_0_quiver_consensus_5575893_5574460 or gnl_DSMZ_unitig_0_quiver_consensus_5932829_5931387 or gnl_DSMZ_unitig_0_quiver_consensus_6231957_6233459 or gnl_DSMZ_unitig_0_quiver_consensus_6529508_6530965 or gnl_DSMZ_unitig_0_quiver_consensus_6859512_6858040 or gnl_DSMZ_unitig_0_quiver_consensus_839533_840981 | -
4-nitrophenol,NADH:oxygen oxidoreductase (2-hydroxylating) | O2 + NADH + PNP => H2O + NAD + 4-Nitrocatechol | cytosol | 1.14.13.29 | gnl_DSMZ_unitig_0_quiver_consensus_3911300_3912853 | -
maleylacetate reductase | H+ + NADH + 5-Methylmaleylacetate => NAD + 2-Methyl-3-oxoadipate | cytosol | 1.3.1.32 | gnl_DSMZ_unitig_0_quiver_consensus_1266793_1265372 or gnl_DSMZ_unitig_0_quiver_consensus_1271623_1270190 or gnl_DSMZ_unitig_0_quiver_consensus_2336076_2337554 or gnl_DSMZ_unitig_0_quiver_consensus_240754_242169 or gnl_DSMZ_unitig_0_quiver_consensus_2675802_2677316 or gnl_DSMZ_unitig_0_quiver_consensus_3129301_3130752 or gnl_DSMZ_unitig_0_quiver_consensus_3474543_3475964 or gnl_DSMZ_unitig_0_quiver_consensus_3929091_3930542 or gnl_DSMZ_unitig_0_quiver_consensus_398718_397255 or gnl_DSMZ_unitig_0_quiver_consensus_4062040_4060589 or gnl_DSMZ_unitig_0_quiver_consensus_4098407_4096932 or gnl_DSMZ_unitig_0_quiver_consensus_4192404_4190944 or gnl_DSMZ_unitig_0_quiver_consensus_4339104_4340543 or gnl_DSMZ_unitig_0_quiver_consensus_4456542_4457891 or gnl_DSMZ_unitig_0_quiver_consensus_5575893_5574460 or gnl_DSMZ_unitig_0_quiver_consensus_5932829_5931387 or gnl_DSMZ_unitig_0_quiver_consensus_6231957_6233459 or gnl_DSMZ_unitig_0_quiver_consensus_6529508_6530965 or gnl_DSMZ_unitig_0_quiver_consensus_6859512_6858040 or gnl_DSMZ_unitig_0_quiver_consensus_839533_840981 | -